One subsystem of Lactobacillus casei UCD174 (Tjmoutinho/Lactobacillus), a genome-scale metabolic model of Lacticaseibacillus casei UCD174: 3 reactions and 3 genes.
The model file names no subsystems; reactions are grouped by the subsystem or pathway that their identifiers have in BiGG, VMH, KEGG or MetaCyc, so a group may be only a fragment of its pathway.

1. Sedoheptulose 1,7-bisphosphate D-glyceraldehyde-3-phosphate-lyase, EC 4.1.2.-, 4.1.2.13
   Sedoheptulose 1,7-bisphosphate ⇌ Glycerone-phosphate + D-Erythrose4-phosphate  (cytosol)
   Genes: 1051659_._3_._peg_._493

2. Sedoheptulose 1,7-bisphosphate 1-phosphohydrolase, EC 3.1.3.11, 3.1.3.37
   H2O + Sedoheptulose 1,7-bisphosphate → Phosphate + Sedoheptulose7-phosphate  (cytosol)
   Genes: 1051659_._3_._peg_._1295

3. D-fructose-6-phosphate D-erythrose-4-phosphate-lyase (adding phosphate; acetyl-phosphate-forming), EC 4.1.2.22
   Phosphate + D-fructose-6-phosphate → H2O + Acetylphosphate + D-Erythrose4-phosphate  (cytosol)
   Genes: 1051659_._3_._peg_._277

Subsystem: Carbon fixation in photosynthetic organisms